blankName (bioengtaltech/eciYali5-GEM): Pyrimidine metabolism
Organism: Yarrowia lipolytica CLIB122
103 reactions and 28 genes.

1. thioredoxin reductase (NADPH)
   NADPH [mitochondrion] + H+_p+1 [mitochondrion] + TRX1-disulphide [mitochondrion] + 0.17968 prot_Q6C4U8 [cytoplasm] + 0.285652 prot_Q6C7L4 [cytoplasm] -> NADP(+) [mitochondrion] + TRX1 [mitochondrion]
   Genes: YALI0E23540g and YALI0D27126g

2. thioredoxin reductase (NADPH)
   NADPH [mitochondrion] + H+_p+1 [mitochondrion] + TRX1-disulphide [mitochondrion] + 0.00349877 prot_Q6C399 [cytoplasm] + 0.015834 prot_Q6C5H4 [cytoplasm] -> NADP(+) [mitochondrion] + TRX1 [mitochondrion]
   Genes: YALI0E18029g and YALI0F01496g

3. UMP kinase (reversible)
   UDP + ADP + 3.7102 prot_Q6C2B0 -> ATP + UMP  (cytoplasm)
   Genes: YALI0F09339g

4. UMP kinase
   ATP + UMP + 0.0304595 prot_Q6C2B0 -> UDP + ADP  (cytoplasm)
   Genes: YALI0F09339g

5. 5'-nucleotidase (UMP)
   UMP + H2O + 0.476296 prot_Q6C090 -> uridine + phosphate  (cytoplasm)
   Genes: YALI0F26785g

6. uridine kinase (ATP:uridine)
   ATP + uridine + 71.6015 prot_Q6C3Z7 -> H+_p+1 + ADP + UMP  (cytoplasm)
   Genes: YALI0E31009g

7. thioredoxin reductase (NADPH)
   H+_p+1 + NADPH + TRX1-disulphide + 0.0945612 prot_Q6C399 + 0.285652 prot_Q6C7L4 -> NADP(+) + TRX1  (cytoplasm)
   Genes: YALI0D27126g and YALI0F01496g

8. ribonucleoside-triphosphate reductase (CTP)
   CTP + TRX1 + 0.226996 prot_Q6C399 -> H2O + dCTP + TRX1-disulphide  (cytoplasm)
   Genes: YALI0F01496g

9. dCTP deaminase
   H+_p+1 + H2O + dCTP + 0.00687183 prot_Q6CAZ2 -> ammonium + dUTP  (cytoplasm)
   Genes: YALI0C23210g

10. dUTP diphosphatase
   H2O + dUTP + 0.48776 prot_Q6C141 -> H+_p+1 + diphosphate + dUMP  (cytoplasm)
   Genes: YALI0F19448g

11. cytidine deaminase
   H+_p+1 + cytidine + H2O + 0.959201 prot_Q6C8T8 -> uridine + ammonium  (cytoplasm)
   Genes: YALI0D17072g

12. uridine kinase (GTP:uridine)
   uridine + GTP + 71.6015 prot_Q6C3Z7 -> H+_p+1 + UMP + GDP  (cytoplasm)
   Genes: YALI0E31009g

13. cytosine deaminase
   H+_p+1 + H2O + cytosine + 0.0264722 prot_Q6C0Q9 -> ammonium + uracil  (cytoplasm)
   Genes: YALI0F22517g

14. uracil phosphoribosyltransferase
   PRPP + uracil + 1.09586 prot_Q6BZS4 -> UMP + diphosphate  (cytoplasm)
   Genes: YALI0F31273g

15. UTP:uridine 5'-phosphotransferase (reversible)
   H+_p+1 + UDP + UMP + 81.6874 prot_Q6C3Z7 -> uridine + UTP  (cytoplasm)
   Genes: YALI0E31009g

16. UTP:uridine 5'-phosphotransferase
   uridine + UTP + 71.6015 prot_Q6C3Z7 -> H+_p+1 + UDP + UMP  (cytoplasm)
   Genes: YALI0E31009g

17. dCMP deaminase
   H+_p+1 + H2O + dCMP + 0.00687183 prot_Q6CAZ2 -> ammonium + dUMP  (cytoplasm)
   Genes: YALI0C23210g

18. thymidylate synthase
   5,10-methylenetetrahydrofolate + dUMP + 0.195075 prot_Q6CCB3 -> dihydrofolic acid + dTMP  (cytoplasm)
   Genes: YALI0C10901g

19. 5'-nucleotidase (dTMP)
   H2O + dTMP + 0.615051 prot_Q6C090 -> phosphate + thymidine  (cytoplasm)
   Genes: YALI0F26785g

20. thymidine phosphorylase
   phosphate + thymidine + 0.0779856 prot_Q6BZX6 -> 2-deoxy-D-ribofuranose 1-phosphate + thymine  (cytoplasm)
   Genes: YALI0F30129g

21. thymidine phosphorylase (reversible)
   2-deoxy-D-ribofuranose 1-phosphate + thymine + 2.31606 prot_Q6BZX6 -> phosphate + thymidine  (cytoplasm)
   Genes: YALI0F30129g

22. deoxyuridine phosphorylase (reversible)
   uracil + 2-deoxy-D-ribofuranose 1-phosphate + 2.31606 prot_Q6BZX6 -> phosphate + 2'-deoxyuridine  (cytoplasm)
   Genes: YALI0F30129g

23. deoxyuridine phosphorylase
   phosphate + 2'-deoxyuridine + 0.0779856 prot_Q6BZX6 -> uracil + 2-deoxy-D-ribofuranose 1-phosphate  (cytoplasm)
   Genes: YALI0F30129g

24. dTMP kinase
   ATP + dTMP + 0.0989885 prot_Q6CC22 -> ADP + dTDP  (cytoplasm)
   Genes: YALI0C13354g

25. dTMP kinase (reversible)
   ADP + dTDP + 0.0782301 prot_Q6CC22 -> ATP + dTMP  (cytoplasm)
   Genes: YALI0C13354g

26. nucleoside diphosphate kinase
   ATP + dTDP + 0.201669 prot_Q6C2B5 -> ADP + dTTP  (cytoplasm)
   Genes: YALI0F09229g

27. nucleoside diphosphate kinase (reversible)
   ADP + dTTP + 0.33692 prot_Q6C2B5 -> ATP + dTDP  (cytoplasm)
   Genes: YALI0F09229g

28. dTDP phosphohydrolase
   H2O + dTDP + 133.318 prot_Q6CBD9 -> H+_p+1 + phosphate + dTMP  (cytoplasm)
   Genes: YALI0C19712g

29. deoxycytidine deaminase
   H+_p+1 + H2O + deoxycytidine + 14.9826 prot_Q6C8T8 -> ammonium + 2'-deoxyuridine  (cytoplasm)
   Genes: YALI0D17072g

30. dihydroorotase (reversible)
   H+_p+1 + N-carbamoyl-L-aspartate + 0.120032 prot_Q6C0P7 -> H2O + (S)-dihydroorotate  (cytoplasm)
   Genes: YALI0F22781g

31. dihydroorotase
   H2O + (S)-dihydroorotate + 0.0991311 prot_Q6C0P7 -> H+_p+1 + N-carbamoyl-L-aspartate  (cytoplasm)
   Genes: YALI0F22781g

32. orotidine-5'-phosphate decarboxylase
   H+_p+1 + orotidine 5'-(dihydrogen phosphate) + 0.780944 prot_standard -> UMP + CO2  (cytoplasm)

33. ITP:uridine 5'-phosphotransferase (reversible)
   H+_p+1 + UMP + IDP + 72.4517 prot_Q6C3Z7 -> uridine + ITP  (cytoplasm)
   Genes: YALI0E31009g

34. ITP:uridine 5'-phosphotransferase
   uridine + ITP + 71.6015 prot_Q6C3Z7 -> H+_p+1 + UMP + IDP  (cytoplasm)
   Genes: YALI0E31009g

35. ATP:cytidine 5'-phosphotransferase (reversible)
   H+_p+1 + ADP + CMP + 60.8581 prot_Q6C3Z7 -> ATP + cytidine  (cytoplasm)
   Genes: YALI0E31009g

36. cytidine kinase (GTP)
   cytidine + GTP + 4.38559 prot_Q6C3Z7 -> H+_p+1 + GDP + CMP  (cytoplasm)
   Genes: YALI0E31009g

37. UTP:cytidine 5'-phosphotransferase (reversible)
   H+_p+1 + UDP + CMP + 60.8581 prot_Q6C3Z7 -> cytidine + UTP  (cytoplasm)
   Genes: YALI0E31009g

38. ATP:cytidine 5'-phosphotransferase
   ATP + cytidine + 4.38559 prot_Q6C3Z7 -> H+_p+1 + ADP + CMP  (cytoplasm)
   Genes: YALI0E31009g

39. ITP:cytidine 5'-phosphotransferase (reversible)
   H+_p+1 + IDP + CMP + 60.8581 prot_Q6C3Z7 -> cytidine + ITP  (cytoplasm)
   Genes: YALI0E31009g

40. UTP:cytidine 5'-phosphotransferase
   cytidine + UTP + 4.38559 prot_Q6C3Z7 -> H+_p+1 + UDP + CMP  (cytoplasm)
   Genes: YALI0E31009g

41. dATP:cytidine 5'-phosphotransferase (reversible)
   H+_p+1 + dADP + CMP + 60.8581 prot_Q6C3Z7 -> cytidine + dATP  (cytoplasm)
   Genes: YALI0E31009g

42. ITP:cytidine 5'-phosphotransferase
   cytidine + ITP + 4.38559 prot_Q6C3Z7 -> H+_p+1 + IDP + CMP  (cytoplasm)
   Genes: YALI0E31009g

43. dATP:uridine 5'-phosphotransferase (reversible)
   H+_p+1 + UMP + dADP + 81.6874 prot_Q6C3Z7 -> uridine + dATP  (cytoplasm)
   Genes: YALI0E31009g

44. dATP:uridine 5'-phosphotransferase
   uridine + dATP + 71.6015 prot_Q6C3Z7 -> H+_p+1 + UMP + dADP  (cytoplasm)
   Genes: YALI0E31009g

45. dGTP:uridine 5'-phosphotransferase (reversible)
   H+_p+1 + UMP + dGDP + 81.6874 prot_Q6C3Z7 -> uridine + dGTP  (cytoplasm)
   Genes: YALI0E31009g

46. dGTP:uridine 5'-phosphotransferase
   uridine + dGTP + 71.6015 prot_Q6C3Z7 -> H+_p+1 + UMP + dGDP  (cytoplasm)
   Genes: YALI0E31009g

47. dGTP:cytidine 5'-phosphotransferase (reversible)
   H+_p+1 + dGDP + CMP + 60.8581 prot_Q6C3Z7 -> cytidine + dGTP  (cytoplasm)
   Genes: YALI0E31009g

48. dATP:cytidine 5'-phosphotransferase
   cytidine + dATP + 4.38559 prot_Q6C3Z7 -> H+_p+1 + dADP + CMP  (cytoplasm)
   Genes: YALI0E31009g

49. dTTP:cytidine 5'-phosphotransferase (reversible)
   H+_p+1 + dTDP + CMP + 60.8581 prot_Q6C3Z7 -> cytidine + dTTP  (cytoplasm)
   Genes: YALI0E31009g

50. dGTP:cytidine 5'-phosphotransferase
   cytidine + dGTP + 4.38559 prot_Q6C3Z7 -> H+_p+1 + dGDP + CMP  (cytoplasm)
   Genes: YALI0E31009g

51. dTTP:uridine 5'-phosphotransferase (reversible)
   H+_p+1 + UMP + dTDP + 81.6874 prot_Q6C3Z7 -> uridine + dTTP  (cytoplasm)
   Genes: YALI0E31009g

52. dTTP:uridine 5'-phosphotransferase
   uridine + dTTP + 71.6015 prot_Q6C3Z7 -> H+_p+1 + UMP + dTDP  (cytoplasm)
   Genes: YALI0E31009g

53. dCTP:uridine 5'-phosphotransferase (reversible)
   H+_p+1 + UMP + dCDP + 81.6874 prot_Q6C3Z7 -> uridine + dCTP  (cytoplasm)
   Genes: YALI0E31009g

54. dCTP:uridine 5'-phosphotransferase
   uridine + dCTP + 71.6015 prot_Q6C3Z7 -> H+_p+1 + UMP + dCDP  (cytoplasm)
   Genes: YALI0E31009g

55. dUTP:uridine 5'-phosphotransferase (reversible)
   H+_p+1 + UMP + dUDP + 81.6874 prot_Q6C3Z7 -> uridine + dUTP  (cytoplasm)
   Genes: YALI0E31009g

56. dUTP:uridine 5'-phosphotransferase
   uridine + dUTP + 71.6015 prot_Q6C3Z7 -> H+_p+1 + UMP + dUDP  (cytoplasm)
   Genes: YALI0E31009g

57. dCTP:cytidine 5'-phosphotransferase (reversible)
   H+_p+1 + dCDP + CMP + 60.8581 prot_Q6C3Z7 -> cytidine + dCTP  (cytoplasm)
   Genes: YALI0E31009g

58. dTTP:cytidine 5'-phosphotransferase
   cytidine + dTTP + 4.38559 prot_Q6C3Z7 -> H+_p+1 + dTDP + CMP  (cytoplasm)
   Genes: YALI0E31009g

59. dUTP:cytidine 5'-phosphotransferase (reversible)
   H+_p+1 + dUDP + CMP + 60.8581 prot_Q6C3Z7 -> cytidine + dUTP  (cytoplasm)
   Genes: YALI0E31009g

60. dCTP:cytidine 5'-phosphotransferase
   cytidine + dCTP + 4.38559 prot_Q6C3Z7 -> H+_p+1 + dCDP + CMP  (cytoplasm)
   Genes: YALI0E31009g

61. cytidylate kinase (dCMP) (reversible)
   ADP + dCDP + 3.7551 prot_Q6C2B0 -> ATP + dCMP  (cytoplasm)
   Genes: YALI0F09339g

62. 5'-nucleotidase (dCMP)
   H2O + dCMP + 0.399163 prot_Q6C090 -> phosphate + deoxycytidine  (cytoplasm)
   Genes: YALI0F26785g

63. cytidylate kinase (dCMP)
   ATP + dCMP + 0.0905441 prot_Q6C2B0 -> ADP + dCDP  (cytoplasm)
   Genes: YALI0F09339g

64. nucleoside diphosphate kinase
   ATP + dCDP + 0.00228644 prot_Q6C2B5 -> ADP + dCTP  (cytoplasm)
   Genes: YALI0F09229g

65. nucleoside diphosphate kinase (reversible)
   ADP + dCTP + 0.222974 prot_Q6C2B5 -> ATP + dCDP  (cytoplasm)
   Genes: YALI0F09229g

66. dUTP:cytidine 5'-phosphotransferase
   cytidine + dUTP + 4.38559 prot_Q6C3Z7 -> H+_p+1 + dUDP + CMP  (cytoplasm)
   Genes: YALI0E31009g

67. uridylate kinase (dUMP) (reversible)
   ADP + dUDP + 3.98176 prot_Q6C2B0 -> ATP + dUMP  (cytoplasm)
   Genes: YALI0F09339g

68. uridylate kinase (dUMP)
   ATP + dUMP + 1.13961 prot_Q6C2B0 -> ADP + dUDP  (cytoplasm)
   Genes: YALI0F09339g

69. nucleoside diphosphate kinase
   ATP + dUDP + 0.00228644 prot_Q6C2B5 -> ADP + dUTP  (cytoplasm)
   Genes: YALI0F09229g

70. nucleoside diphosphate kinase (reversible)
   ADP + dUTP + 0.8862 prot_Q6C2B5 -> ATP + dUDP  (cytoplasm)
   Genes: YALI0F09229g

71. dCMP deaminase (reversible)
   ammonium + dUMP + 0.00687183 prot_Q6CAZ2 -> H+_p+1 + H2O + dCMP  (cytoplasm)
   Genes: YALI0C23210g

72. dTTP nucleotidohydrolase
   H2O + dTTP + 0.00685127 prot_Q6CBD9 -> H+_p+1 + phosphate + dTDP  (cytoplasm)
   Genes: YALI0C19712g

73. CTP synthase (glutamine)
   L-glutamine + ATP + H2O + UTP + 0.878904 prot_Q6CFN6 -> 2 H+_p+1 + ADP + phosphate + CTP + L-glutamate  (cytoplasm)
   Genes: YALI0B05368g

74. nucleoside diphosphate kinase (reversible)
   ADP + CTP + 0.0208176 prot_Q6C2B5 -> ATP + CDP  (cytoplasm)
   Genes: YALI0F09229g

75. cytidylate kinase (CMP) (reversible)
   ADP + CDP + 3.64252 prot_Q6C2B0 -> ATP + CMP  (cytoplasm)
   Genes: YALI0F09339g

76. nucleoside diphosphatase
   H2O + CDP + 154.602 prot_Q6CBD9 -> H+_p+1 + phosphate + CMP  (cytoplasm)
   Genes: YALI0C19712g

77. nucleoside diphosphate kinase
   ATP + CDP + 0.00228644 prot_Q6C2B5 -> ADP + CTP  (cytoplasm)
   Genes: YALI0F09229g

78. nucleoside triphosphatase
   H2O + CTP + 202.333 prot_Q6CBD9 -> H+_p+1 + phosphate + CDP  (cytoplasm)
   Genes: YALI0C19712g

79. ribonucleotide reductase
   CDP + TRX1 + 0.416845 prot_Q6CAF2 -> H2O + TRX1-disulphide + dCDP  (cytoplasm)
   Genes: YALI0D03333g

80. ribonucleotide reductase
   CDP + TRX1 + 0.213388 prot_Q6BZQ3 -> H2O + TRX1-disulphide + dCDP  (cytoplasm)
   Genes: YALI0F31735g

81. ribonucleotide reductase
   CDP + TRX1 + 0.994078 prot_Q6CFU6 -> H2O + TRX1-disulphide + dCDP  (cytoplasm)
   Genes: YALI0B03630g

82. CTP synthase (NH3)
   ATP + ammonium + UTP + 1.2598 prot_Q6CFN6 -> 2 H+_p+1 + ADP + phosphate + CTP  (cytoplasm)
   Genes: YALI0B05368g

83. nucleoside triphosphatase
   H2O + UTP + 0.188244 prot_Q6CBD9 -> H+_p+1 + UDP + phosphate  (cytoplasm)
   Genes: YALI0C19712g

84. nucleoside-diphosphate kinase (ATP:UDP) (reversible)
   ADP + UTP + 0.432095 prot_Q6C2B5 -> UDP + ATP  (cytoplasm)
   Genes: YALI0F09229g

85. ribonucleoside-triphosphate reductase (UTP)
   UTP + TRX1 + 0.343533 prot_Q6C399 -> H2O + dUTP + TRX1-disulphide  (cytoplasm)
   Genes: YALI0F01496g

86. Uridine triphosphate pyrophosphohydrolase
   H2O + UTP + 0.0598918 prot_Q6CDL9 -> H+_p+1 + UMP + diphosphate  (cytoplasm)
   Genes: YALI0B22924g

87. dihydoorotic acid dehydrogenase
   fumarate + (S)-dihydroorotate + 0.158995 prot_Q6C8K4 -> orotate + succinate  (cytoplasm)
   Genes: YALI0D18920g

88. orotate phosphoribosyltransferase (reversible)
   PRPP + orotate + 0.609105 prot_P41923 -> diphosphate + orotidine 5'-(dihydrogen phosphate)  (cytoplasm)
   Genes: YALI0F21527g

89. orotate phosphoribosyltransferase
   diphosphate + orotidine 5'-(dihydrogen phosphate) + 4.67676 prot_P41923 -> PRPP + orotate  (cytoplasm)
   Genes: YALI0F21527g

90. ribonucleotide reductase
   UDP + TRX1 + 0.338031 prot_Q6BZQ3 -> H2O + TRX1-disulphide + dUDP  (cytoplasm)
   Genes: YALI0F31735g

91. ribonucleotide reductase
   UDP + TRX1 + 0.254981 prot_Q6C399 + 1.03839 prot_Q6CFU6 -> H2O + TRX1-disulphide + dUDP  (cytoplasm)
   Genes: YALI0B03630g and YALI0F01496g

92. cytidylate kinase (CMP)
   ATP + CMP + 0.0161213 prot_Q6C2B0 -> ADP + CDP  (cytoplasm)
   Genes: YALI0F09339g

93. carbamoyl-phosphate synthase (glutamine-hydrolysing)
   L-glutamine + 2 ATP + bicarbonate + H2O + 3.6958 prot_Q6CAV8 -> 2 H+_p+1 + 2 ADP + carbamoyl phosphate + phosphate + L-glutamate  (cytoplasm)
   Genes: YALI0C23969g

94. aspartate carbamoyltransferase
   L-aspartate + carbamoyl phosphate + 7.20012 prot_Q6CAV8 -> H+_p+1 + N-carbamoyl-L-aspartate + phosphate  (cytoplasm)
   Genes: YALI0C23969g

95. aspartate carbamoyltransferase
   L-aspartate + carbamoyl phosphate + 0.504738 prot_Q6C9Y4 -> H+_p+1 + N-carbamoyl-L-aspartate + phosphate  (cytoplasm)
   Genes: YALI0D07370g

96. aspartate carbamoyltransferase
   L-aspartate + carbamoyl phosphate + 0.159822 prot_Q6C6H5 -> H+_p+1 + N-carbamoyl-L-aspartate + phosphate  (cytoplasm)
   Genes: YALI0E09493g

97. carbamoyl-phosphate synthase (glutamine-hydrolysing)
   L-glutamine + 2 ATP + bicarbonate + H2O + 0.294996 prot_Q6C9Y4 -> 2 H+_p+1 + 2 ADP + carbamoyl phosphate + phosphate + L-glutamate  (cytoplasm)
   Genes: YALI0D07370g

98. carbamoyl-phosphate synthase (glutamine-hydrolysing)
   L-glutamine + 2 ATP + bicarbonate + H2O + 6.6251 prot_Q6C6H5 -> 2 H+_p+1 + 2 ADP + carbamoyl phosphate + phosphate + L-glutamate  (cytoplasm)
   Genes: YALI0E09493g

99. 5'-nucleotidase (CMP)
   H2O + CMP + 0.349138 prot_Q6C090 -> cytidine + phosphate  (cytoplasm)
   Genes: YALI0F26785g

100. nucleoside diphosphatase
   UDP + H2O + 0.240599 prot_Q6CBD9 -> H+_p+1 + UMP + phosphate  (cytoplasm)
   Genes: YALI0C19712g

101. nucleoside-diphosphate kinase (ATP:UDP)
   UDP + ATP + 0.00228644 prot_Q6C2B5 -> ADP + UTP  (cytoplasm)
   Genes: YALI0F09229g

102. ribonucleotide reductase
   UDP [nucleus] + TRX1 [nucleus] + 0.338031 prot_Q6BZQ3 [cytoplasm] -> dUDP [nucleus] + H2O [cytoplasm] + TRX1-disulphide [nucleus]
   Genes: YALI0F31735g

103. ribonucleotide reductase
   UDP [nucleus] + TRX1 [nucleus] + 0.254981 prot_Q6C399 [cytoplasm] + 1.03839 prot_Q6CFU6 [cytoplasm] -> dUDP [nucleus] + H2O [cytoplasm] + TRX1-disulphide [nucleus]
   Genes: YALI0B03630g and YALI0F01496g